Arginine and Proline Metabolism in Klebsiella pneumoniae strain KP12772
Subsystem of iYL1228 strain model KP12772, a genome-scale metabolic model of Klebsiella pneumoniae strain KP12772. It holds 35 reactions and 40 genes.

1. Acetylornithine deacetylase, EC 3.5.1.14, 3.5.1.16
   N2-Acetyl-L-ornithine + H2O -> Acetate + Ornithine  (cytosol)
   Genes: argE

2. Ornithine carbamoyltransferase, EC 2.1.3.3
   Carbamoyl phosphate + Ornithine <-> L-Citrulline + H+ + Phosphate  (cytosol)
   Genes: argI

3. Argininosuccinate synthase, EC 6.3.4.5
   L-Aspartate + ATP C10H12N5O13P3 + L-Citrulline -> AMP C10H12N5O7P + N(omega)-(L-Arginino)succinate + H+ + Diphosphate  (cytosol)
   Genes: argG or argH

4. Argininosuccinate lyase, EC 4.3.2.1
   N(omega)-(L-Arginino)succinate <-> L-Arginine + Fumarate  (cytosol)
   Genes: argG or argH

5. Arginine succinyltransferase, EC 2.3.1.109
   L-Arginine + Succinyl-CoA -> CoA + H+ + N2-Succinyl-L-arginine  (cytosol)
   Genes: astA or KPN_01494

6. Succinylarginine dihydrolase, EC 3.5.3.23
   2 H2O + 2 H+ + N2-Succinyl-L-arginine -> CO2 + 2 Ammonium + N2-Succinyl-L-ornithine  (cytosol)
   Genes: KPN_01496 or astB

7. Succinylornithine transaminase, EC 2.6.1.81
   2-Oxoglutarate + N2-Succinyl-L-ornithine -> L-Glutamate + N2-Succinyl-L-glutamate 5-semialdehyde  (cytosol)
   Genes: argD or KPN_01493 or argD

8. N-acetylglutamate synthase, EC 2.3.1.1
   Acetyl-CoA + L-Glutamate -> N-Acetyl-L-glutamate + CoA + H+  (cytosol)
   Genes: argA

9. Acetylglutamate kinase, EC 2.7.2.8
   N-Acetyl-L-glutamate + ATP C10H12N5O13P3 -> N-Acetyl-L-glutamyl 5-phosphate + ADP C10H12N5O10P2  (cytosol)
   Genes: argB

10. N-acetyl-g-glutamyl-phosphate reductase, EC 1.2.1.38
   N-Acetyl-L-glutamate 5-semialdehyde + NADP+ + Phosphate <-> N-Acetyl-L-glutamyl 5-phosphate + H+ + NADPH  (cytosol)
   Genes: argC

11. Acetylornithine transaminase, EC 2.6.1.11
   N2-Acetyl-L-ornithine + 2-Oxoglutarate <-> N-Acetyl-L-glutamate 5-semialdehyde + L-Glutamate  (cytosol)
   Genes: argD or KPN_01493 or argD

12. N-acetylornithine deacetylase
   N-Acetyl-L-glutamate 5-semialdehyde + H2O -> Acetate + L-Glutamate 5-semialdehyde  (cytosol)
   Genes: argE

13. L-glutamate 5-semialdehyde dehydratase (spontaneous)
   L-Glutamate 5-semialdehyde -> 1-Pyrroline-5-carboxylate + H2O + H+  (cytosol)
   Genes: KPN_SPONT

14. 1-pyrroline-5-carboxylate dehydrogenase, EC 1.2.1.88, 1.5.1.12
   1-Pyrroline-5-carboxylate + 2 H2O + NAD+ -> L-Glutamate + H+ + NADH  (cytosol)
   Genes: putA

15. Glutamate 5-kinase, EC 2.7.2.11
   ATP C10H12N5O13P3 + L-Glutamate -> ADP C10H12N5O10P2 + L-Glutamate 5-phosphate  (cytosol)
   Genes: proB

16. Glutamate-5-semialdehyde dehydrogenase, EC 1.2.1.41
   L-Glutamate 5-phosphate + H+ + NADPH -> L-Glutamate 5-semialdehyde + NADP+ + Phosphate  (cytosol)
   Genes: proA

17. Pyrroline-5-carboxylate reductase, EC 1.5.1.2
   1-Pyrroline-5-carboxylate + 2 H+ + NADPH -> NADP+ + L-Proline  (cytosol)
   Genes: proC

18. Proline dehydrogenase, EC 1.5.-.-, 1.5.99.8
   FAD + L-Proline -> 1-Pyrroline-5-carboxylate + FADH2 + H+  (cytosol)
   Genes: putA

19. Ornithine Decarboxylase, EC 4.1.1.17
   H+ + Ornithine -> CO2 + Putrescine  (cytosol)
   Genes: speC

20. Putrescine Transaminase, EC 2.6.1.29, 2.6.1.82
   2-Oxoglutarate + Putrescine -> 4-Aminobutanal + L-Glutamate  (cytosol)
   Genes: ygjG

21. Aminobutyraldehyde dehydrogenase, EC 1.2.1.-, 1.2.1.19, 1.2.1.3
   4-Aminobutanal + H2O + NAD+ -> 4-Aminobutanoate + 2 H+ + NADH  (cytosol)
   Genes: ydcW

22. 4-aminobutyrate transaminase, EC 2.6.1.19
   4-Aminobutanoate + 2-Oxoglutarate -> L-Glutamate + Succinic semialdehyde  (cytosol)
   Genes: gabT or KPN_03825

23. Succinate-semialdehyde dehydrogenase (NADP), EC 1.2.1.16, 1.2.1.79
   H2O + NADP+ + Succinic semialdehyde -> 2 H+ + NADPH + Succinate  (cytosol)
   Genes: gabD or KPN_04772

24. Spermidine synthase, EC 2.5.1.16
   S-Adenosylmethioninamine + Putrescine -> 5-Methylthioadenosine + H+ + Spermidine  (cytosol)
   Genes: speE

25. Methylthioadenosine nucleosidase, EC 3.2.2.16, 3.2.2.9
   5-Methylthioadenosine + H2O -> 5-Methylthio-D-ribose + Adenine  (cytosol)
   Genes: pfs

26. Glutathionylspermidine synthetase, EC 6.3.1.8, 6.3.1.9
   ATP C10H12N5O13P3 + Reduced glutathione + Spermidine -> ADP C10H12N5O10P2 + Glutathionylspermidine + H+ + Phosphate  (cytosol)
   Genes: gss

27. Glutathionylspermidine amidase, EC 3.5.1.-, 3.5.1.78
   Glutathionylspermidine + H2O -> Reduced glutathione + Spermidine  (cytosol)
   Genes: gss

28. Spermidine acetyltransferase, EC 2.3.1.57
   Acetyl-CoA + Spermidine -> N1-Acetylspermidine + CoA + H+  (cytosol)
   Genes: speG

29. Spermidine acetyltransferase (N8), EC 2.3.1.57, 2.6.1.29
   Acetyl-CoA + Spermidine -> CoA + H+ + N8-Acetylspermidine  (cytosol)
   Genes: speG

30. Adenosylmethionine decarboxylase, EC 4.1.1.50
   S-Adenosyl-L-methionine + H+ -> S-Adenosylmethioninamine + CO2  (cytosol)
   Genes: speD

31. Agmatinase, EC 3.5.3.11
   Agmatine + H2O -> Putrescine + Urea CH4N2O  (cytosol)
   Genes: speB

32. Aminopeptidase (pro-gly)
   H2O + L-Prolinylglycine -> Glycine + L-Proline  (cytosol)
   Genes: pepN or pepB or pepD or pepA

33. Arginine decarboxylase, EC 4.1.1.19
   L-Arginine + H+ -> Agmatine + CO2  (periplasm)
   Genes: speA

34. Carbamoyl-phosphate synthase (glutamine-hydrolysing), EC 6.3.5.5
   2 ATP C10H12N5O13P3 + L-Glutamine + H2O + Bicarbonate -> 2 ADP C10H12N5O10P2 + Carbamoyl phosphate + L-Glutamate + 2 H+ + Phosphate  (cytosol)
   Genes: carA or carB

35. Succinylglutamate desuccinylase, EC 3.5.1.96
   H2O + N2-Succinyl-L-glutamate -> L-Glutamate + Succinate  (cytosol)
   Genes: astE or KPN_01497